Bradyrhizobium japonicum USDA 110 (ModelSEED/ProjectNotebooks): Tryptophan metabolism
Organism: Bradyrhizobium diazoefficiens USDA 110
3 reactions and 4 genes.
The model file names no subsystems; reactions are grouped by the subsystem or pathway that their identifiers have in BiGG, VMH, KEGG or MetaCyc, so a group may be only a fragment of its pathway.

1. 3-Hydroxy-L-kynurenine hydrolase, EC 3.7.1.3
   H2O + 3-Hydroxy-L-kynurenine → H+ + 3-Hydroxyanthranilate + L-Alanine  (cytosol)
   Genes: peg_4159

2. Indole-3-acetamide amidohydrolase, EC 3.5.1.4
   Indole-3-acetamide + H2O → NH3 + Indoleacetate  (cytosol)
   Genes: peg_6413 or peg_973

3. L-tryptophan:oxygen 2,3-oxidoreductase (decyclizing), EC 1.13.11.11, 1.13.11.52
   L-Tryptophan + O2 → N-Formylkynurenine  (cytosol)
   Genes: peg_4158